Path2Models BMID000000142313: Glycerophospholipid metabolism
Organism: Mycoplasma genitalium M2321
7 reactions and 8 genes.
The model assigns no subsystems; reactions are grouped by the KEGG pathway of their KEGG reaction, so a group may be only a fragment of its pathway. Arrows are two-way because the pipeline did not curate directions.

reaction | equation | compartment | EC | gene rule | PMID
sn-Glycero-3-phosphoethanolamine glycerophosphohydrolase | H2O + sn-glycero-3-phosphoethanolamine zwitterion <=> H(+) + ethanolamine + sn-glycerol 3-phosphate(2-) | intracellular | 3.1.4.2, 3.1.4.46 | CM9_01755 or CM9_02315 | -
acyl-CoA:sn-glycerol-3-phosphate 1-O-acyltransferase | CoA + 1-acyl-sn-glycerol 3-phosphate <=> acyl-CoA + sn-glycerol 3-phosphate(2-) | intracellular | 2.3.1.15 | CM9_01455 or CM9_02215 | -
acyl-CoA:1-acyl-sn-glycerol-3-phosphate 2-O-acyltransferase | a 1,2-diacylglycerol-3-phosphate + CoA <=> 1-acyl-sn-glycerol 3-phosphate + acyl-CoA | intracellular | 2.3.1.51 | CM9_01250 | -
sn-Glycerol-3-phosphate:(acceptor) 2-oxidoreductase | H(+) + sn-glycerol 3-phosphate(2-) + FAD <=> H(+) + FADH2 + glycerone phosphate | intracellular | 1.1.5.3, 1.1.99.5 | CM9_00195 | -
sn-Glycero-3-phosphocholine glycerophosphohydrolase | H2O + L-alpha-glycerophosphocholine <=> H(+) + sn-glycerol 3-phosphate(2-) + choline | intracellular | 3.1.4.2, 3.1.4.46 | CM9_01755 or CM9_02315 | -
CDP-diacylglycerol:sn-glycerol-3-phosphate 3-phosphatidyltransferase | H(+) + CMP + 3-(3-sn-phosphatidyl)-sn-glycerol 1-phosphate <=> a CDP-diacylglycerol + sn-glycerol 3-phosphate(2-) | intracellular | 2.7.8.5 | CM9_00630 | -
CTP:phosphatidate cytidyltransferase | H(+) + diphosphate(3-) + a CDP-diacylglycerol <=> H(+) + a 1,2-diacylglycerol-3-phosphate + CTP(3-) | intracellular | 2.7.7.41 | CM9_02585 | -